Monobactam biosynthesis - Enterobacter kobei DSM 13645
KEGG pathway ekb00261
Organism: Enterobacter kobei DSM 13645 (Prokaryotes > Bacteria > Enterobacteria > Enterobacter)
Genes are placed on KEGG's reference pathway by orthology. The organism may not use every step.
Only part of this genome's gene assignments is listed here.
Class: Metabolism > Biosynthesis of other secondary metabolites

Monobactams are beta-lactam antibiotics containing a monocyclic beta-lactam nucleus, which is structurally different from penicillin and cephalosporin core structures with another fused ring. This diagram shows biosynthesis of nocardicin A, a naturally occurring monobactam, via the pentapeptide formed by condensation of L-4-hydroxyphenylglycine (L-pHPG), L-arginine and L-serine. Other naturally occurring monobactams are also shown but the biosynthetic pathway is not yet fully characterized. Sulfazecin and other 3-aminomonobactamic acid derivatives are derived from serine or threonine, and tabtoxinine-beta-lactam is a phytotoxin. Aztreonam, a synthetic monobactam originally isolated as SQ 26,180 from Chromobacterium violaceum, is the first clinically used monobactam.

Reactions:
- L-Aspartate => 4-Phospho-L-aspartate. ATP + L-Aspartate <=> ADP + 4-Phospho-L-aspartate (R00480, EC 2.7.2.4). Catalysed by aspartate kinase: BFV64_01130; bifunctional aspartokinase / homoserine dehydrogenase 1: BFV64_03035; bifunctional aspartokinase / homoserine dehydrogenase 2: BFV64_22925.
- Sulfate => Adenylyl sulfate. ATP + Sulfate <=> Diphosphate + Adenylyl sulfate (R00529, EC 2.7.7.4). Catalysed by sulfate adenylyltransferase subunit 1: BFV64_18515; sulfate adenylyltransferase subunit 2: BFV64_18520.
- Pyruvate + L-Aspartate 4-semialdehyde => (2S,4S)-4-Hydroxy-2,3,4,5-tetrahydrodipicolinate. L-Aspartate 4-semialdehyde + Pyruvate <=> (2S,4S)-4-Hydroxy-2,3,4,5-tetrahydrodipicolinate + H2O (R10147, EC 4.3.3.7). Catalysed by 4-hydroxy-tetrahydrodipicolinate synthase: BFV64_16330, BFV64_20360.
- (2S,4S)-4-Hydroxy-2,3,4,5-tetrahydrodipicolinate => 2,3,4,5-Tetrahydrodipicolinate. 2,3,4,5-Tetrahydrodipicolinate + NAD+ + H2O <=> (2S,4S)-4-Hydroxy-2,3,4,5-tetrahydrodipicolinate + NADH + H+ (R04198, EC 1.17.1.8). Catalysed by 4-hydroxy-tetrahydrodipicolinate reductase: BFV64_03140.
- (2S,4S)-4-Hydroxy-2,3,4,5-tetrahydrodipicolinate => 2,3,4,5-Tetrahydrodipicolinate. 2,3,4,5-Tetrahydrodipicolinate + NADP+ + H2O <=> (2S,4S)-4-Hydroxy-2,3,4,5-tetrahydrodipicolinate + NADPH + H+ (R04199, EC 1.17.1.8). Catalysed by 4-hydroxy-tetrahydrodipicolinate reductase: BFV64_03140.

Other genes on the map:
- BFV64_10495: aspartate-semialdehyde dehydrogenase [K00133; EC 1.2.1.11]
- BFV64_22075: aspartate-semialdehyde dehydrogenase [K00133; EC 1.2.1.11]
